Path2Models BMID000000141687: Bisphenol degradation
Organism: Rubrobacter xylanophilus (strain DSM 9941 / NBRC 16129)
1 reaction and 1 gene.
The model assigns no subsystems; reactions are grouped by the KEGG pathway of their KEGG reaction, so a group may be only a fragment of its pathway. Arrows are two-way because the pipeline did not curate directions.

1. R06891, EC 1.1.1.-
   H(+) + NADH(2-) + 4'-hydroxyacetophenone ⇌ 4-(1-hydroxyethyl)phenol + NAD(+)  (intracellular)
   Genes: Rxyl_0351